AGORA2 Ralstonia pickettii 12J: Pentose phosphate pathway
Organism: Ralstonia pickettii 12J
18 reactions and 14 genes.

1. Deoxyribokinase, EC 2.7.1.15
   ATP + 2-deoxy-D-ribose → 2-deoxy-D-ribose 5-phosphate(2-) + ADP + H+  (cytosol)
   Genes: RPIC_RS04315

2. Sedoheptulose 1,7-bisphosphate D-glyceraldehyde-3-phosphate-lyase, EC 4.1.2.13
   Sedoheptulose 1,7-bisphosphate ⇌ Dihydroxyacetone phosphate + D-Erythrose 4-phosphate  (cytosol)
   Genes: RPIC_RS02420

3. Transaldolase, EC 2.2.1.2
   Glyceraldehyde 3-phosphate + Sedoheptulose 7-phosphate ⇌ D-Erythrose 4-phosphate + D-Fructose 6-phosphate  (cytosol)
   Genes: RPIC_RS05345

4. Transketolase, EC 2.2.1.1
   D-Erythrose 4-phosphate + D-xylulose 5-phosphate(2-) ⇌ D-Fructose 6-phosphate + Glyceraldehyde 3-phosphate  (cytosol)
   Genes: RPIC_RS14720

5. Transketolase, EC 2.2.1.1
   alpha-D-Ribose 5-phosphate + D-xylulose 5-phosphate(2-) ⇌ Glyceraldehyde 3-phosphate + Sedoheptulose 7-phosphate  (cytosol)
   Genes: RPIC_RS14720

6. D-Glucono-1,5-lactone lactonohydrolase, EC 3.1.1.17
   Gluconolactone + H2O ⇌ D-gluconate + H+  (cytosol)
   Genes: RPIC_RS20010

7. gluconokinase, EC 2.7.1.12
   ATP + D-gluconate → 6-Phospho-D-gluconate + ADP + H+  (cytosol)
   Genes: RPIC_RS01550

8. 6-phosphogluconate dehydratase, EC 4.2.1.12
   6-Phospho-D-gluconate → 2-Dehydro-3-deoxy-D-gluconate 6-phosphate + H2O  (cytosol)
   Genes: RPIC_RS24050

9. 2-dehydro-3-deoxy-phosphogluconate aldolase, EC 4.1.2.14
   2-Dehydro-3-deoxy-D-gluconate 6-phosphate → Glyceraldehyde 3-phosphate + Pyruvate  (cytosol)

10. beta-D-Glucose-6-phosphateNADP+ 1-oxoreductase, EC 1.1.1.49
   beta-D-glucose 6-phosphate + NADP+ ⇌ 6-phospho-D-glucono-1,5-lactone + H+ + NADPH  (cytosol)
   Genes: RPIC_RS24045

11. Glucose 6-Phosphate Dehydrogenase, EC 1.1.1.363, 1.1.1.49
   D-Glucose 6-phosphate + NADP+ ⇌ 6-phospho-D-glucono-1,5-lactone + H+ + NADPH  (cytosol)
   Genes: RPIC_RS24045

12. 6-Phosphogluconolactonase, EC 3.1.1.31
   6-phospho-D-glucono-1,5-lactone + H2O → 6-Phospho-D-gluconate + H+  (cytosol)
   Genes: RPIC_RS24040

13. Glucose dehydrogenase (ubiquinone-8 as acceptor), periplasmatic
   D-glucose [periplasm] + H2O [periplasm] + Ubiquinone-8 [cytosol] → D-gluconate [periplasm] + H+ [periplasm] + Ubiquinol-8 [cytosol]

14. Ribokinase, EC 2.7.1.15
   ATP + D-ribose → ADP + H+ + alpha-D-Ribose 5-phosphate  (cytosol)
   Genes: RPIC_RS04315

15. Phosphoribosylpyrophosphate Synthetase, EC 2.7.6.1
   ATP + alpha-D-Ribose 5-phosphate ⇌ AMP + H+ + 5-Phospho-alpha-D-ribose 1-diphosphate  (cytosol)
   Genes: RPIC_RS08400 or RPIC_RS01215 or RPIC_RS21665

16. Ribose-5-Phosphate Isomerase, EC 5.3.1.6
   alpha-D-Ribose 5-phosphate ⇌ D-ribulose 5-phosphate(2-)  (cytosol)
   Genes: RPIC_RS05350

17. Ribulose 5-Phosphate 3-Epimerase, EC 5.1.3.1
   D-ribulose 5-phosphate(2-) ⇌ D-xylulose 5-phosphate(2-)  (cytosol)
   Genes: RPIC_RS15410

18. L-ribulokinase (L-ribulose), EC 2.7.1.16
   ATP + L-Ribulose → ADP + H+ + L-Ribulose 5-phosphate  (cytosol)

Genes: RPIC_RS04315, RPIC_RS24050, RPIC_RS02420, RPIC_RS20010, RPIC_RS24045, RPIC_RS01550, RPIC_RS24040, RPIC_RS08400, RPIC_RS01215, RPIC_RS21665, RPIC_RS15410, RPIC_RS05350, RPIC_RS05345, RPIC_RS14720